KBase model GCF_000020485.1: Exchange and demand reactions
Organism: Halothermothrix orenii H 168
86 reactions.

Boundary reactions, extracellular space, leaves the system: Gly-Gln; ARSENOBETAINE; Amylotriose; BET; Gly-Cys; D-Mannitol; L-methionine R-oxide; Gly-Met; Maltohexaose; chromate; gly-asp-L; Vitamin B12; N-Acetyl-D-glucosamine; Butyro-betaine; Gly-Phe; Ornithine; Thyminose; Glycerol-3-phosphate; D-Methionine; Sorbitol; Hg2+; Sucrose; Maltose; Ala-His; Uracil; Ursin; Cys-Gly; L-Glutamine; L-Valine; Ala-Gln; Cd2+; BIOT; Cbl; L-alanylglycine; Ala-Leu; L-Methionine S-oxide; GLUM; L-Arabinose; Pb; L-Methionine; PAN; CO2; Vitamin B12r; L-Arginine; Gly-Tyr; Riboflavin; ala-L-asp-L; Gly-Leu; ala-L-glu-L; gly-glu-L; met-L-ala-L; Xylose; L-Leucine; 4-Hydroxy-benzylalcohol; D-Ribose; gly-pro-L; TRHL; Salicin; L-Isoleucine; Dulcose; D-Mannose; HYXN; ala-L-Thr-L; crotonobetaine; gly-asn-L; D-Fructose.

Boundary reactions, extracellular space, both ways: Fe2+; Ca2+; O2; H+; Sulfate; Cl-; Mn2+; fe3; K+; Co2+; Phosphate; Cu2+; Zn2+; Mg; D-Glucose; NH3; Na+; H2O.

Boundary reactions, cytosol, leaves the system: Biomass; glycogen(n-1).